One subsystem of ModelinRefCondition_2shchc_c (bgoli/cbmpy-dev), a genome-scale metabolic model of an organism or community that the file does not name: 3 reactions.
The model file names no subsystems; reactions are grouped by the subsystem or pathway that their identifiers have in BiGG, VMH, KEGG or MetaCyc, so a group may be only a fragment of its pathway.

1. acid phosphatase (FMN), EC 3.1.3.102, 3.1.3.2
   H2O + FMN → Phosphate + Riboflavin  (cytosol)

2. GTP cyclohydrolase II
   3 H2O + GTP → 2 H+ + Diphosphate + Formate + 2,5-Diamino-6-hydroxy-4-(5'-phosphoribosylamino)-pyrimidine  (cytosol)

3. diaminohydroxyphosphoribosylaminopyrimidine deaminase
   H+ + H2O + 2,5-Diamino-6-hydroxy-4-(5'-phosphoribosylamino)-pyrimidine → Ammonium + 5-Amino-6-(5'-phosphoribosylamino)uracil  (cytosol)

Subsystem: Riboflavin metabolism